One subsystem of Automatically generated model for Zebrafish-Muscle-dko - Zebrafish-Muscle-dko (SimonLammmm/ad-pd-retinoid), a genome-scale metabolic model of an organism or community that the file does not name: 5 reactions.
The model file names no subsystems; reactions are grouped by the subsystem or pathway that their identifiers have in BiGG, VMH, KEGG or MetaCyc, so a group may be only a fragment of its pathway.

- NADH + H+ + 7,8-Dihydrofolate → NAD+ + 5,6,7,8-Tetrahydrofolate in the cytoplasm. 5,6,7,8-tetrahydrofolate:NAD+ oxidoreductase [cytosol] (EC 1.5.1.3), no gene assigned. KEGG R00936.
- 5,6,7,8-Tetrahydrofolate + N2-Formyl-N1-(5-phospho-D-ribosyl)glycinamide → H2O + 5,10-Methenyltetrahydrofolate + N1-(5-Phospho-D-ribosyl)glycinamide in the cytoplasm. phosphoribosylglycinamide formyltransferase [cytosol] (EC 2.1.2.2), no gene assigned. KEGG R04326.
- NAD+ + 7,8-Dihydrofolate ⇌ NADH + H+ + Folate in the cytoplasm. dihydrofolate:NAD+ oxidoreductase [cytosol] (EC 1.5.1.3), no gene assigned. KEGG R02235.
- H2O + NADP+ + 10-Formyltetrahydrofolate → NADPH + CO2 + H+ + 5,6,7,8-Tetrahydrofolate in the mitochondrial matrix. 10-formyltetrahydrofolate:NADP+ oxidoreductase [mitochondria] (EC 1.5.1.6), no gene assigned. KEGG R00941.
- ATP + Formate + 5,6,7,8-Tetrahydrofolate → ADP + Phosphate + 10-Formyltetrahydrofolate in the mitochondrial matrix. Formate:tetrahydrofolate ligase (ADP-forming) [mitochondria] (EC 6.3.4.3), no gene assigned. KEGG R00943.

Subsystem: One carbon pool by folate